Sphingolipid metabolism - Aggregatibacter actinomycetemcomitans NUM4039
KEGG pathway aacn00600
Organism: Aggregatibacter actinomycetemcomitans NUM4039 (Prokaryotes > Bacteria > other Gammaproteobacteria > Aggregatibacter)
Projected from a reference pathway through KEGG orthologs, so not all of it need apply to this organism.
Class: Metabolism > Lipid metabolism

Reactions:
- Gangliotriaosylceramide-II3 sulfate => Lactosylceramide sulfate. Gangliotriaosylceramide-II3 sulfate + H2O <=> Lactosylceramide sulfate + N-Acetyl-D-galactosamine (R12963, EC 3.2.1.52). Catalysed by hexosaminidase: AANUM_0926.
- Globoside => alpha-D-Galactosyl-(1->4)-beta-D-galactosyl-(1->4)-beta-D-glucosyl-(1<->1)-ceramide. alpha-D-Galactosyl-(1->4)-beta-D-galactosyl-(1->4)-beta-D-glucosyl-(1<->1)-ceramide + N-Acetyl-D-galactosamine <=> Globoside + H2O (R04184, EC 3.2.1.52). Catalysed by hexosaminidase: AANUM_0926.
- N-Acetyl-D-galactosaminyl-(N-acetylneuraminyl)-D-galactosyl-D-glucosylceramide => GM3. N-Acetyl-D-galactosaminyl-(N-acetylneuraminyl)-D-galactosyl-D-glucosylceramide + H2O <=> GM3 + N-Acetyl-D-galactosamine (R04586, EC 3.2.1.52). Catalysed by hexosaminidase: AANUM_0926.
- GA2 => Lactosylceramide. GA2 + H2O <=> Lactosylceramide + N-Acetyl-D-galactosamine (R03492, EC 3.2.1.52). Catalysed by hexosaminidase: AANUM_0926.
